Sulfur metabolism in an organism or community that the file does not name
Subsystem of iJN1463 (areias03/tmCOM), a genome-scale metabolic model of an organism or community that the file does not name. It holds 7 reactions.
The model file names no subsystems; reactions are grouped by the subsystem or pathway that their identifiers have in BiGG, VMH, KEGG or MetaCyc, so a group may be only a fragment of its pathway.

- Adenosine 5'-phosphosulfate + Reduced thioredoxin → AMP C10H12N5O7P + 2 H+ + Sulfite + Oxidized thioredoxin in the cytosol. Adenosine 5'-phosphosulfate reductase; (EC 1.8.4.10), no gene assigned.
- Adenosine 5'-phosphosulfate + Glutaredoxin (reduced) → AMP C10H12N5O7P + Glutaredoxin (oxidized) + 2 H+ + Sulfite in the cytosol. Adenosine 5  phosphosulfate reductase, no gene assigned.
- Reduced FMN + O2 + Pentanesulfonate → FMN C17H19N4O9P + H2O + H+ + Pentanal + Sulfite in the cytosol. FMNH2 dependent monooxygenase  pentanesulfonate, no gene assigned.
- Dimethyl sulfone + 2 Reduced FMN + 2 O2 → Formaldehyde + 2 FMN C17H19N4O9P + 2 H2O + H+ + Methanesulfonate in the cytosol. FMNH2 dependent dimethylsulfone monooxygenase, no gene assigned.
- Methanethiol CH4S + 3 H2O + 3 Nicotinamide adenine dinucleotide phosphate ⇌ 4 H+ + Methanesulfonate + 3 Nicotinamide adenine dinucleotide phosphate - reduced in the cytosol. Metanesulfonate reductase  NADPH2 (EC 1.8.2.2), no gene assigned.
- Reduced FMN + O2 + Taurine C2H7NO3S → Aminoacetaldehyde + FMN C17H19N4O9P + H2O + H+ + Sulfite in the cytosol. FMNH2 dependent monooxygenase, no gene assigned.
- Aminoacetaldehyde + H2O + Nicotinamide adenine dinucleotide → Glycine + 2 H+ + Nicotinamide adenine dinucleotide - reduced in the cytosol. Aminoacetaldehyde oxidation, no gene assigned.